One subsystem of Path2Models BMID000000141283, a genome-scale metabolic model of Mycobacterium tuberculosis CDC1551: 38 reactions and 55 genes.
The model assigns no subsystems; reactions are grouped by the KEGG pathway of their KEGG reaction, so a group may be only a fragment of its pathway. Arrows are two-way because the pipeline did not curate directions.

1. (S)-3-Hydroxybutanoyl-CoA hydro-lyase, EC 4.2.1.-, 4.2.1.116, 4.2.1.17, 4.2.1.55
   H2O + crotonoyl-CoA(4-) <=> (S)-3-hydroxybutanoyl-CoA(4-)  (intracellular)
   Genes: MT0232 or MT0472 or MT0660 or MT0702 or MT0704 or MT0883 or MT0928 or MT0999_1 or MT1100 or MT1101 or MT1174 or MT1175 or MT1518 or MT1985 or MT2560 or MT2753 or MT2897 or MT3124 or MT3617 or MT3654 or MT3883
   KEGG R03026

2. (S)-3-Hydroxybutanoyl-CoA:NAD+ oxidoreductase, EC 1.1.1.157, 1.1.1.211, 1.1.1.35
   H(+) + NADH(2-) + acetoacetyl-CoA(4-) <=> (S)-3-hydroxybutanoyl-CoA(4-) + NAD(+)  (intracellular)
   Genes: MT0883 or MT0484 or MT1754
   KEGG R01975

3. (S)-3-Hydroxybutanoyl-CoA 3-epimerase, EC 5.1.2.3
   (R)-3-hydroxybutanoyl-CoA(4-) <=> (S)-3-hydroxybutanoyl-CoA(4-)  (intracellular)
   Genes: MT0883
   KEGG R03276

4. (S)-hydroxyhexanoyl-CoA:NAD+ oxidoreductase, EC 1.1.1.211, 1.1.1.35
   H(+) + NADH(2-) + 3-oxohexanoyl-CoA <=> (S)-3-hydroxyhexanoyl-CoA + NAD(+)  (intracellular)
   Genes: MT0883
   KEGG R04748

5. (S)-Hydroxyhexanoyl-CoA hydro-lyase, EC 4.2.1.-, 4.2.1.17, 4.2.1.74
   H2O + trans-hex-2-enoyl-CoA <=> (S)-3-hydroxyhexanoyl-CoA  (intracellular)
   Genes: MT0232 or MT0472 or MT0660 or MT0702 or MT0704 or MT0883 or MT0928 or MT0999_1 or MT1100 or MT1101 or MT1174 or MT1175 or MT1518 or MT1985 or MT2560 or MT2753 or MT2897 or MT3124 or MT3617 or MT3654 or MT3883
   KEGG R04749

6. (S)-hydroxyoctanoyl-CoA:NAD+ oxidoreductase, EC 1.1.1.211, 1.1.1.35
   H(+) + NADH(2-) + 3-oxooctanoyl-CoA <=> (S)-3-hydroxyoctanoyl-CoA + NAD(+)  (intracellular)
   Genes: MT0883
   KEGG R04745

7. (S)-Hydroxyoctanoyl-CoA hydro-lyase, EC 4.2.1.17, 4.2.1.74
   H2O + trans-oct-2-enoyl-CoA <=> (S)-3-hydroxyoctanoyl-CoA  (intracellular)
   Genes: MT0232 or MT0472 or MT0660 or MT0702 or MT0704 or MT0883 or MT0928 or MT0999_1 or MT1100 or MT1101 or MT1174 or MT1175 or MT1518 or MT1985 or MT2560 or MT2753 or MT2897 or MT3124 or MT3617 or MT3654 or MT3883
   KEGG R04746

8. (S)-hydroxydecanoyl-CoA:NAD+ oxidoreductase, EC 1.1.1.211, 1.1.1.35
   H(+) + NADH(2-) + 3-oxodecanoyl-CoA <=> (S)-3-hydroxydecanoyl-CoA + NAD(+)  (intracellular)
   Genes: MT0883
   KEGG R04743

9. (S)-Hydroxydecanoyl-CoA hydro-lyase, EC 4.2.1.17, 4.2.1.74
   H2O + trans-dec-2-enoyl-CoA <=> (S)-3-hydroxydecanoyl-CoA  (intracellular)
   Genes: MT0232 or MT0472 or MT0660 or MT0702 or MT0704 or MT0883 or MT0928 or MT0999_1 or MT1100 or MT1101 or MT1174 or MT1175 or MT1518 or MT1985 or MT2560 or MT2753 or MT2897 or MT3124 or MT3617 or MT3654 or MT3883
   KEGG R04744

10. (S)-3-hydroxydodecanoyl-CoA:NAD+ oxidoreductase, EC 1.1.1.211, 1.1.1.35
   H(+) + NADH(2-) + 3-oxolauroyl-CoA <=> (S)-3-hydroxylauroyl-CoA + NAD(+)  (intracellular)
   Genes: MT0883
   KEGG R04741

11. (S)-3-Hydroxydodecanoyl-CoA hydro-lyase, EC 4.2.1.17, 4.2.1.74
   H2O + trans-dodec-2-enoyl-CoA(4-) <=> (S)-3-hydroxylauroyl-CoA  (intracellular)
   Genes: MT0232 or MT0472 or MT0660 or MT0702 or MT0704 or MT0883 or MT0928 or MT0999_1 or MT1100 or MT1101 or MT1174 or MT1175 or MT1518 or MT1985 or MT2560 or MT2753 or MT2897 or MT3124 or MT3617 or MT3654 or MT3883
   KEGG R04170

12. primary_alcohol:NAD+ oxidoreductase, EC 1.1.1.1, 1.1.1.71
   H(+) + NADH(2-) + aldehyde <=> NAD(+) + a primary alcohol  (intracellular)
   Genes: MT0171 or MT0786 or MT1581 or MT1911 or MT3171
   KEGG R00623, R07326

13. Alkane,reduced-rubredoxin:oxygen 1-oxidoreductase, EC 1.14.15.3
   A + dioxygen + a reduced rubredoxin <=> H2O + an oxidized rubredoxin + a primary alcohol  (intracellular)
   Genes: MT3350
   KEGG R02281

14. Fatty acid,reduced rubredoxin:oxygen oxidoreductase (omega-hydroxylating), EC 1.14.15.3
   H2O + an oxidized rubredoxin + omega-hydroxy fatty acid <=> dioxygen + a reduced rubredoxin + fatty acid anion  (intracellular)
   Genes: MT3350
   KEGG R01347

15. Aldehyde:NAD+ oxidoreductase, EC 1.2.1.3, 1.2.1.5
   H2O + aldehyde + NAD(+) <=> 2 H(+) + NADH(2-) + fatty acid anion  (intracellular)
   Genes: MT0155 or MT0233 or MT0474 or MT0792 or MT3392
   KEGG R00538, R00631

16. Fatty acid,reduced-flavoprotein:oxygen oxidoreductase (omega-hydroxylating), EC 1.14.15.3
   H2O + an oxidized flavoprotein + omega-hydroxy fatty acid <=> a reduced flavoprotein + dioxygen + fatty acid anion  (intracellular)
   Genes: MT3350
   KEGG R01348

17. (S)-3-Hydroxytetradecanoyl-CoA:NAD+ oxidoreductase, EC 1.1.1.211, 1.1.1.35
   H(+) + NADH(2-) + 3-oxotetradecanoyl-CoA <=> (S)-3-hydroxytetradecanoyl-CoA + NAD(+)  (intracellular)
   Genes: MT0883
   KEGG R04739

18. (S)-3-Hydroxytetradecanoyl-CoA hydro-lyase, EC 4.2.1.17, 4.2.1.74
   H2O + trans-tetradec-2-enoyl-CoA <=> (S)-3-hydroxytetradecanoyl-CoA  (intracellular)
   Genes: MT0232 or MT0472 or MT0660 or MT0702 or MT0704 or MT0883 or MT0928 or MT0999_1 or MT1100 or MT1101 or MT1174 or MT1175 or MT1518 or MT1985 or MT2560 or MT2753 or MT2897 or MT3124 or MT3617 or MT3654 or MT3883
   KEGG R04740

19. (S)-3-Hydroxyhexadecanoyl-CoA:NAD+ oxidoreductase, EC 1.1.1.211, 1.1.1.35
   H(+) + NADH(2-) + 3-oxopalmitoyl-CoA(4-) <=> NAD(+) + (S)-3-hydroxypalmitoyl-CoA  (intracellular)
   Genes: MT0883
   KEGG R04737

20. (S)-3-Hydroxyhexadecanoyl-CoA hydro-lyase, EC 4.2.1.17, 4.2.1.74
   H2O + (E)-hexadec-2-enoyl-CoA <=> (S)-3-hydroxypalmitoyl-CoA  (intracellular)
   Genes: MT0232 or MT0472 or MT0660 or MT0702 or MT0704 or MT0883 or MT0928 or MT0999_1 or MT1100 or MT1101 or MT1174 or MT1175 or MT1518 or MT1985 or MT2560 or MT2753 or MT2897 or MT3124 or MT3617 or MT3654 or MT3883
   KEGG R04738

21. Butanoyl-CoA:oxygen 2-oxidoreductase, EC 1.3.3.6, 1.3.8.1, 1.3.8.7, 1.3.99.-, 1.3.99.2, 1.3.99.3
   H(+) + crotonoyl-CoA(4-) + FADH2 <=> H(+) + butanoyl-CoA + FAD  (intracellular)
   Genes: MT0139 or MT0163 or MT0241 or MT1003 or MT1719 or MT2796 or MT3227
   KEGG R01175

22. butanoyl-CoA:acetyl-CoA C-butanoyltransferase, EC 2.3.1.155, 2.3.1.16, 2.3.1.9
   CoA + 3-oxohexanoyl-CoA <=> acetyl-CoA(4-) + butanoyl-CoA  (intracellular)
   Genes: MT0257 or MT0882 or MT0939 or MT1104 or MT1169 or MT1365 or MT3623 or MT3650 or MT3660 or MT2860
   KEGG R01177

23. Hexanoyl-CoA:acetyl-CoA C-acyltransferase, EC 2.3.1.155, 2.3.1.16, 2.3.1.9
   CoA + 3-oxooctanoyl-CoA <=> acetyl-CoA(4-) + hexanoyl-CoA  (intracellular)
   Genes: MT2860
   KEGG R04747

24. Octanoyl-CoA:acetyl-CoA C-acyltransferase, EC 2.3.1.155, 2.3.1.16, 2.3.1.9
   CoA + 3-oxodecanoyl-CoA <=> acetyl-CoA(4-) + octanoyl-CoA(4-)  (intracellular)
   Genes: MT2860
   KEGG R03778

25. Decanoyl-CoA:acetyl-CoA C-acyltransferase, EC 2.3.1.155, 2.3.1.16, 2.3.1.9
   CoA + 3-oxolauroyl-CoA <=> acetyl-CoA(4-) + decanoyl-CoA  (intracellular)
   Genes: MT2860
   KEGG R04742

26. Lauroyl-CoA:acetyl-CoA C-acyltransferase, EC 2.3.1.155, 2.3.1.16, 2.3.1.9
   CoA + 3-oxotetradecanoyl-CoA <=> acetyl-CoA(4-) + lauroyl-CoA(4-)  (intracellular)
   Genes: MT2860
   KEGG R03858

27. myristoyl-CoA:acetylCoA C-myristoyltransferase, EC 2.3.1.155, 2.3.1.16, 2.3.1.9
   CoA + 3-oxopalmitoyl-CoA(4-) <=> acetyl-CoA(4-) + myristoyl-CoA(4-)  (intracellular)
   Genes: MT2860
   KEGG R03991

28. Acetyl-CoA:acetyl-CoA C-acetyltransferase, EC 2.3.1.16, 2.3.1.9
   CoA + acetoacetyl-CoA(4-) <=> 2 acetyl-CoA(4-)  (intracellular)
   Genes: MT0257 or MT0882 or MT0939 or MT1104 or MT1169 or MT1365 or MT3623 or MT3650 or MT3660
   KEGG R00238

29. Tetradecanoyl-CoA:(acceptor) 2,3-oxidoreductase, EC 1.3.3.6, 1.3.8.7, 1.3.8.8, 1.3.8.9, 1.3.99.-, 1.3.99.13, 1.3.99.3
   H(+) + myristoyl-CoA(4-) + FAD <=> H(+) + FADH2 + trans-tetradec-2-enoyl-CoA  (intracellular)
   Genes: MT0139 or MT0163 or MT0241 or MT1003 or MT1719 or MT2796 or MT3227
   KEGG R03990

30. Lauroyl-CoA:(acceptor) 2,3-oxidoreductase, EC 1.3.3.6, 1.3.8.7, 1.3.8.8, 1.3.99.-, 1.3.99.13, 1.3.99.3
   H(+) + lauroyl-CoA(4-) + FAD <=> H(+) + FADH2 + trans-dodec-2-enoyl-CoA(4-)  (intracellular)
   Genes: MT0139 or MT0163 or MT0241 or MT1003 or MT1719 or MT2796 or MT3227
   KEGG R03857

31. Decanoyl-CoA:(acceptor) 2,3-oxidoreductase, EC 1.3.3.6, 1.3.8.7, 1.3.8.8, 1.3.99.-, 1.3.99.13, 1.3.99.3
   H(+) + FADH2 + trans-dec-2-enoyl-CoA <=> H(+) + decanoyl-CoA + FAD  (intracellular)
   Genes: MT0139 or MT0163 or MT0241 or MT1003 or MT1719 or MT2796 or MT3227
   KEGG R04754

32. Octanoyl-CoA:oxygen 2-oxidoreductase, EC 1.3.3.6, 1.3.8.7, 1.3.8.8, 1.3.99.-, 1.3.99.13, 1.3.99.3
   H(+) + octanoyl-CoA(4-) + FAD <=> H(+) + FADH2 + trans-oct-2-enoyl-CoA  (intracellular)
   Genes: MT0139 or MT0163 or MT0241 or MT1003 or MT1719 or MT2796 or MT3227
   KEGG R03777

33. Hexanoyl-CoA:(acceptor) 2,3-oxidoreductase, EC 1.3.3.6, 1.3.8.1, 1.3.8.7, 1.3.8.8, 1.3.99.-, 1.3.99.13, 1.3.99.2, 1.3.99.3
   H(+) + FADH2 + trans-hex-2-enoyl-CoA <=> H(+) + hexanoyl-CoA + FAD  (intracellular)
   Genes: MT0139 or MT0163 or MT0241 or MT1003 or MT1719 or MT2796 or MT3227
   KEGG R04751

34. Long-chain-fatty-acid:[acyl-carrier-protein] ligase (AMP-forming), EC 6.2.1.20
   ATP + oleate + holo-[acyl-carrier protein] <=> diphosphate(3-) + AMP + acyl-[acyl-carrier protein]  (intracellular)
   Genes: MT1387
   KEGG R01406

35. Palmitate:CoA ligase (AMP-forming), EC 6.2.1.12, 6.2.1.3
   diphosphate(3-) + AMP + palmitoyl-CoA <=> palmitate + CoA + ATP  (intracellular)
   Genes: MT0224 or MT2242
   KEGG R01280

36. cis,cis-3,6-Dodecadienoyl-CoA delta3-cis-delta2-trans-isomerase, EC 5.3.3.8
   trans,cis-Lauro-2,6-dienoyl-CoA <=> cis,cis-3,6-Dodecadienoyl-CoA  (intracellular)
   Genes: MT0883
   KEGG R04756

37. Glutaryl-CoA:(acceptor) 2,3-oxidoreductase (decarboxylating), EC 1.3.8.6, 1.3.99.7
   H(+) + CO(2) + crotonoyl-CoA(4-) + FADH2 <=> 2 H(+) + glutaryl-CoA(5-) + FAD  (intracellular)
   Genes: MT0410
   KEGG R02487

38. Palmitoyl-CoA:oxygen 2-oxidoreductase, EC 1.3.3.6, 1.3.8.7, 1.3.8.8, 1.3.8.9, 1.3.99.-, 1.3.99.13, 1.3.99.3
   H(+) + palmitoyl-CoA + FAD <=> H(+) + FADH2 + (E)-hexadec-2-enoyl-CoA  (intracellular)
   Genes: MT0139 or MT0163 or MT0241 or MT1003 or MT1719 or MT2796 or MT3227
   KEGG R01279

Genes: MT0883, MT0484, MT1754, MT0232, MT0472, MT0660, MT0702, MT0704, MT0928, MT0999_1, MT1100, MT1101, MT1174, MT1175, MT1518, MT1985, MT2560, MT2753, MT2897, MT3124, MT3617, MT3654, MT3883, MT0139, MT0163, MT0241, MT1003, MT1719, MT2796, MT3227, MT1387, MT0257, MT0882, MT0939, MT1104, MT1169, MT1365, MT3623, MT3650, MT3660, MT2860, MT3350, MT0171, MT0786, MT1581, MT1911, MT3171, MT0410, MT0155, MT0233, MT0474, MT0792, MT3392, MT0224, MT2242

Subsystem: Fatty acid degradation